# Biosynthesis of secondary metabolites - Cellulophaga lytica DSM 7489 (part 1 of 2)
KEGG pathway cly01110
Organism: Cellulophaga lytica DSM 7489 (Prokaryotes > Bacteria > Bacteroidota > Cellulophaga)
The steps and any description are KEGG's general ones. This genome's genes are matched to them by orthology.
Class: Pathway map

Valine/isoleucine biosynthesis, pyruvate => valine / 2-oxobutanoate => isoleucine (module M00019, complete in this genome):
(1) Pyruvate <=> (S)-2-Acetolactate. (S)-2-Acetolactate + CO2 <=> 2 Pyruvate (R00226, EC 2.2.1.6). Catalysed by acetolactate synthase I/II/III large subunit: Celly_2747; acetolactate synthase I/III small subunit: Celly_2748.
(2) (S)-2-Acetolactate <=> 3-Hydroxy-3-methyl-2-oxobutanoic acid (R05071, EC 1.1.1.86). Catalysed by ketol-acid reductoisomerase: Celly_2749.
(3) 3-Hydroxy-3-methyl-2-oxobutanoic acid <=> (R)-2,3-Dihydroxy-3-methylbutanoate. (R)-2,3-Dihydroxy-3-methylbutanoate + NADP+ <=> 3-Hydroxy-3-methyl-2-oxobutanoic acid + NADPH + H+ (R04440, EC 1.1.1.86). Catalysed by ketol-acid reductoisomerase: Celly_2749.
* Alternative to steps 2-3: (S)-2-Acetolactate => (R)-2,3-Dihydroxy-3-methylbutanoate. (R)-2,3-Dihydroxy-3-methylbutanoate + NADP+ <=> (S)-2-Acetolactate + NADPH + H+ (R04439, EC 1.1.1.86). Catalysed by ketol-acid reductoisomerase: Celly_2749.
(4) (R)-2,3-Dihydroxy-3-methylbutanoate <=> 3-Methyl-2-oxobutanoic acid. (R)-2,3-Dihydroxy-3-methylbutanoate <=> 3-Methyl-2-oxobutanoic acid + H2O (R04441, EC 4.2.1.9). Catalysed by dihydroxy-acid dehydratase: Celly_2746.
(5) 3-Methyl-2-oxobutanoic acid <=> L-Valine. L-Valine + 2-Oxoglutarate <=> 3-Methyl-2-oxobutanoic acid + L-Glutamate (R01214, EC 2.6.1.42). Catalysed by branched-chain amino acid aminotransferase: Celly_0337, Celly_3182.
(6) New starting compound: 2-Oxobutanoate <=> (S)-2-Aceto-2-hydroxybutanoate. Pyruvate + 2-Oxobutanoate <=> (S)-2-Aceto-2-hydroxybutanoate + CO2 (R08648, EC 2.2.1.6). Catalysed by acetolactate synthase I/II/III large subunit: Celly_2747; acetolactate synthase I/III small subunit: Celly_2748.
(7) (S)-2-Aceto-2-hydroxybutanoate <=> (R)-3-Hydroxy-3-methyl-2-oxopentanoate (R05069, EC 1.1.1.86). Catalysed by ketol-acid reductoisomerase: Celly_2749.
(8) (R)-3-Hydroxy-3-methyl-2-oxopentanoate <=> (R)-2,3-Dihydroxy-3-methylpentanoate. (R)-2,3-Dihydroxy-3-methylpentanoate + NADP+ <=> (R)-3-Hydroxy-3-methyl-2-oxopentanoate + NADPH + H+ (R05068, EC 1.1.1.86). Catalysed by ketol-acid reductoisomerase: Celly_2749.
(9) (R)-2,3-Dihydroxy-3-methylpentanoate <=> (S)-3-Methyl-2-oxopentanoic acid. (R)-2,3-Dihydroxy-3-methylpentanoate <=> (S)-3-Methyl-2-oxopentanoic acid + H2O (R05070, EC 4.2.1.9). Catalysed by dihydroxy-acid dehydratase: Celly_2746.
(10) (S)-3-Methyl-2-oxopentanoic acid <=> L-Isoleucine. L-Isoleucine + 2-Oxoglutarate <=> (S)-3-Methyl-2-oxopentanoic acid + L-Glutamate (R02199, EC 2.6.1.42). Catalysed by branched-chain amino acid aminotransferase: Celly_0337, Celly_3182.

Histidine biosynthesis, PRPP => histidine (module M00026, complete in this genome):
(1) 5-Phospho-alpha-D-ribose 1-diphosphate <=> 1-(5-Phospho-D-ribosyl)-ATP. 1-(5-Phospho-D-ribosyl)-ATP + Diphosphate <=> ATP + 5-Phospho-alpha-D-ribose 1-diphosphate (R01071, EC 2.4.2.17). Catalysed by ATP phosphoribosyltransferase: Celly_2959.
(2) 1-(5-Phospho-D-ribosyl)-ATP <=> Phosphoribosyl-AMP. 1-(5-Phospho-D-ribosyl)-ATP + H2O <=> Phosphoribosyl-AMP + Diphosphate (R04035, EC 3.6.1.31). Catalysed by phosphoribosyl-AMP cyclohydrolase / phosphoribosyl-ATP pyrophosphohydrolase: Celly_2952.
(3) Phosphoribosyl-AMP <=> 5-(5-Phospho-D-ribosylaminoformimino)-1-(5-phosphoribosyl)-imidazole-4-carboxamide. Phosphoribosyl-AMP + H2O <=> 5-(5-Phospho-D-ribosylaminoformimino)-1-(5-phosphoribosyl)-imidazole-4-carboxamide (R04037, EC 3.5.4.19). Catalysed by phosphoribosyl-AMP cyclohydrolase / phosphoribosyl-ATP pyrophosphohydrolase: Celly_2952.
(4) 5-(5-Phospho-D-ribosylaminoformimino)-1-(5-phosphoribosyl)-imidazole-4-carboxamide <=> N-(5'-Phospho-D-1'-ribulosylformimino)-5-amino-1-(5''-phospho-D-ribosyl)-4-imidazolecarboxamide (R04640, EC 5.3.1.16). Catalysed by phosphoribosylformimino-5-aminoimidazole carboxamide ribotide isomerase: Celly_2954.
(5) N-(5'-Phospho-D-1'-ribulosylformimino)-5-amino-1-(5''-phospho-D-ribosyl)-4-imidazolecarboxamide <=> D-erythro-1-(Imidazol-4-yl)glycerol 3-phosphate. N-(5'-Phospho-D-1'-ribulosylformimino)-5-amino-1-(5''-phospho-D-ribosyl)-4-imidazolecarboxamide + L-Glutamine <=> D-erythro-1-(Imidazol-4-yl)glycerol 3-phosphate + 1-(5'-Phosphoribosyl)-5-amino-4-imidazolecarboxamide + L-Glutamate (R04558, EC 4.3.2.10). Catalysed by imidazole glycerol-phosphate synthase subunit HisF: Celly_2953; imidazole glycerol-phosphate synthase subunit HisH: Celly_2955.
(6) D-erythro-1-(Imidazol-4-yl)glycerol 3-phosphate <=> 3-(Imidazol-4-yl)-2-oxopropyl phosphate. D-erythro-1-(Imidazol-4-yl)glycerol 3-phosphate <=> 3-(Imidazol-4-yl)-2-oxopropyl phosphate + H2O (R03457, EC 4.2.1.19). Catalysed by imidazoleglycerol-phosphate dehydratase / histidinol-phosphatase: Celly_2956.
(7) 3-(Imidazol-4-yl)-2-oxopropyl phosphate <=> L-Histidinol phosphate. L-Histidinol phosphate + 2-Oxoglutarate <=> 3-(Imidazol-4-yl)-2-oxopropyl phosphate + L-Glutamate (R03243, EC 2.6.1.9). Catalysed by histidinol-phosphate aminotransferase: Celly_2957.
(8) L-Histidinol phosphate <=> L-Histidinol. L-Histidinol phosphate + H2O <=> L-Histidinol + Orthophosphate (R03013, EC 3.1.3.15). Catalysed by imidazoleglycerol-phosphate dehydratase / histidinol-phosphatase: Celly_2956.
(9) L-Histidinol <=> L-Histidinal. L-Histidinol + NAD+ <=> L-Histidinal + NADH + H+ (R03012, EC 1.1.1.23). Catalysed by histidinol dehydrogenase: Celly_2958.
(10) L-Histidinal <=> L-Histidine. L-Histidinal + H2O + NAD+ <=> L-Histidine + NADH + H+ (R01163, EC 1.1.1.23). Catalysed by histidinol dehydrogenase: Celly_2958.

Heme biosynthesis, plants and bacteria, glutamate => heme (module M00121, complete in this genome):
(1) L-Glutamate <=> L-Glutamyl-tRNA(Glu). tRNA(Glu) + L-Glutamate + ATP <=> L-Glutamyl-tRNA(Glu) + Diphosphate + AMP (R05578, EC 6.1.1.17). Catalysed by glutamyl-tRNA synthetase: Celly_1325.
(2) L-Glutamyl-tRNA(Glu) <=> (S)-4-Amino-5-oxopentanoate. L-Glutamyl-tRNA(Glu) + NADPH + H+ <=> (S)-4-Amino-5-oxopentanoate + tRNA(Glu) + NADP+ (R04109, EC 1.2.1.70). Catalysed by glutamyl-tRNA reductase: Celly_1547.
(3) (S)-4-Amino-5-oxopentanoate <=> 5-Aminolevulinate. 5-Aminolevulinate <=> (S)-4-Amino-5-oxopentanoate (R02272, EC 5.4.3.8). Catalysed by glutamate-1-semialdehyde 2,1-aminomutase: Celly_0684.
(4) 5-Aminolevulinate <=> Porphobilinogen. 2 5-Aminolevulinate <=> Porphobilinogen + 2 H2O (R00036, EC 4.2.1.24). Catalysed by porphobilinogen synthase: Celly_1559.
(5) Porphobilinogen <=> Hydroxymethylbilane. 4 Porphobilinogen + H2O <=> Hydroxymethylbilane + 4 Ammonia (R00084, EC 2.5.1.61). Catalysed by hydroxymethylbilane synthase: Celly_1548.
(6) Hydroxymethylbilane <=> Uroporphyrinogen III. Hydroxymethylbilane <=> Uroporphyrinogen III + H2O (R03165, EC 4.2.1.75). Catalysed by uroporphyrinogen-III synthase: Celly_0988.
(7) Uroporphyrinogen III <=> Coproporphyrinogen III. Uroporphyrinogen III <=> Coproporphyrinogen III + 4 CO2 (R03197, EC 4.1.1.37). Catalysed by uroporphyrinogen decarboxylase: Celly_1549.
(8) Coproporphyrinogen III <=> Protoporphyrinogen IX. Coproporphyrinogen III + Oxygen <=> Protoporphyrinogen IX + 2 CO2 + 2 H2O (R03220, EC 1.3.3.3). Catalysed by coproporphyrinogen III oxidase: Celly_1554. Alternatively: Coproporphyrinogen III + 2 S-Adenosyl-L-methionine <=> Protoporphyrinogen IX + 2 CO2 + 2 L-Methionine + 2 5'-Deoxyadenosine (R06895, EC 1.3.98.3). Catalysed by oxygen-independent coproporphyrinogen III oxidase: Celly_2211.
(9) Protoporphyrinogen IX => Protoporphyrin. Protoporphyrinogen IX + 3 Acceptor <=> Protoporphyrin + 3 Reduced acceptor (R12605, EC 1.3.99.-). Catalysed by protoporphyrinogen IX oxidase: Celly_1542.
(10) Protoporphyrin <=> Heme. Protoporphyrin + Fe2+ <=> Heme + 2 H+ (R00310, EC 4.98.1.1). Catalysed by protoporphyrin/coproporphyrin ferrochelatase: Celly_1543.

Lysine biosynthesis, DAP aminotransferase pathway, aspartate => lysine (module M00527, complete in this genome):
(1) L-Aspartate <=> 4-Phospho-L-aspartate. ATP + L-Aspartate <=> ADP + 4-Phospho-L-aspartate (R00480, EC 2.7.2.4). Catalysed by aspartate kinase: Celly_1751; bifunctional aspartokinase / homoserine dehydrogenase 1: Celly_1965, Celly_2410.
(2) 4-Phospho-L-aspartate <=> L-Aspartate 4-semialdehyde. L-Aspartate 4-semialdehyde + Orthophosphate + NADP+ <=> 4-Phospho-L-aspartate + NADPH + H+ (R02291, EC 1.2.1.11). Catalysed by aspartate-semialdehyde dehydrogenase: Celly_1181.
(3) L-Aspartate 4-semialdehyde <=> (2S,4S)-4-Hydroxy-2,3,4,5-tetrahydrodipicolinate. L-Aspartate 4-semialdehyde + Pyruvate <=> (2S,4S)-4-Hydroxy-2,3,4,5-tetrahydrodipicolinate + H2O (R10147, EC 4.3.3.7). Catalysed by 4-hydroxy-tetrahydrodipicolinate synthase: Celly_3294.
(4) (2S,4S)-4-Hydroxy-2,3,4,5-tetrahydrodipicolinate <=> 2,3,4,5-Tetrahydrodipicolinate. 2,3,4,5-Tetrahydrodipicolinate + NAD+ + H2O <=> (2S,4S)-4-Hydroxy-2,3,4,5-tetrahydrodipicolinate + NADH + H+ (R04198, EC 1.17.1.8). Catalysed by 4-hydroxy-tetrahydrodipicolinate reductase: Celly_0250. Alternatively: 2,3,4,5-Tetrahydrodipicolinate + NADP+ + H2O <=> (2S,4S)-4-Hydroxy-2,3,4,5-tetrahydrodipicolinate + NADPH + H+ (R04199, EC 1.17.1.8). Catalysed by 4-hydroxy-tetrahydrodipicolinate reductase: Celly_0250.
(5) 2,3,4,5-Tetrahydrodipicolinate <=> LL-2,6-Diaminoheptanedioate. LL-2,6-Diaminoheptanedioate + 2-Oxoglutarate <=> 2,3,4,5-Tetrahydrodipicolinate + L-Glutamate + H2O (R07613, EC 2.6.1.83). Catalysed by LL-diaminopimelate aminotransferase: Celly_1984.
(6) LL-2,6-Diaminoheptanedioate <=> meso-2,6-Diaminoheptanedioate (R02735, EC 5.1.1.7). Catalysed by diaminopimelate epimerase: Celly_0007.
(7) meso-2,6-Diaminoheptanedioate <=> L-Lysine. meso-2,6-Diaminoheptanedioate <=> L-Lysine + CO2 (R00451, EC 4.1.1.20). Catalysed by diaminopimelate decarboxylase: Celly_0105.

Tryptophan biosynthesis, chorismate => tryptophan (module M00023, complete in this genome):
(1) Chorismate <=> Anthranilate. Chorismate + Ammonia <=> Anthranilate + Pyruvate + H2O (R00985, EC 4.1.3.27). Catalysed by anthranilate synthase component I: Celly_0544; anthranilate synthase component II: Celly_0545. Alternatively: Chorismate + L-Glutamine <=> Anthranilate + Pyruvate + L-Glutamate (R00986, EC 4.1.3.27). Catalysed by anthranilate synthase component I: Celly_0544; anthranilate synthase component II: Celly_0545.
(2) Anthranilate <=> N-(5-Phospho-D-ribosyl)anthranilate. N-(5-Phospho-D-ribosyl)anthranilate + Diphosphate <=> Anthranilate + 5-Phospho-alpha-D-ribose 1-diphosphate (R01073, EC 2.4.2.18). Catalysed by anthranilate phosphoribosyltransferase: Celly_0546.
(3) N-(5-Phospho-D-ribosyl)anthranilate <=> 1-(2-Carboxyphenylamino)-1-deoxy-D-ribulose 5-phosphate (R03509, EC 5.3.1.24). Catalysed by phosphoribosylanthranilate isomerase: Celly_0548.
(4) 1-(2-Carboxyphenylamino)-1-deoxy-D-ribulose 5-phosphate <=> Indoleglycerol phosphate. 1-(2-Carboxyphenylamino)-1-deoxy-D-ribulose 5-phosphate <=> Indoleglycerol phosphate + CO2 + H2O (R03508, EC 4.1.1.48). Catalysed by indole-3-glycerol phosphate synthase: Celly_0547.
(5) Indoleglycerol phosphate <=> L-Tryptophan. L-Serine + Indoleglycerol phosphate <=> L-Tryptophan + D-Glyceraldehyde 3-phosphate + H2O (R02722, EC 4.2.1.20). Catalysed by tryptophan synthase alpha chain: Celly_0550; tryptophan synthase beta chain: Celly_0549.

Threonine biosynthesis, aspartate => homoserine => threonine (module M00018, complete in this genome):
(1) L-Aspartate <=> 4-Phospho-L-aspartate. Reaction R00480 (Celly_1751, Celly_1965, Celly_2410), as in step 1 of module M00527.
(2) 4-Phospho-L-aspartate <=> L-Aspartate 4-semialdehyde. Reaction R02291 (Celly_1181), as in step 2 of module M00527.
(3) L-Aspartate 4-semialdehyde <=> L-Homoserine. L-Homoserine + NAD+ <=> L-Aspartate 4-semialdehyde + NADH + H+ (R01773, EC 1.1.1.3). Catalysed by bifunctional aspartokinase / homoserine dehydrogenase 1: Celly_1965, Celly_2410. Alternatively: L-Homoserine + NADP+ <=> L-Aspartate 4-semialdehyde + NADPH + H+ (R01775, EC 1.1.1.3). Catalysed by bifunctional aspartokinase / homoserine dehydrogenase 1: Celly_1965, Celly_2410.
(4) L-Homoserine <=> O-Phospho-L-homoserine. ATP + L-Homoserine <=> ADP + O-Phospho-L-homoserine (R01771, EC 2.7.1.39). Catalysed by homoserine kinase: Celly_2409.
(5) O-Phospho-L-homoserine <=> L-Threonine. O-Phospho-L-homoserine + H2O <=> L-Threonine + Orthophosphate (R01466, EC 4.2.3.1). Catalysed by threonine synthase: Celly_0286.

Lycopene biosynthesis, geranylgeranyl-PP => lycopene (module M00097, complete in this genome):
(1) Geranylgeranyl diphosphate <=> Prephytoene diphosphate. 2 Geranylgeranyl diphosphate <=> Diphosphate + Prephytoene diphosphate (R02065, EC 2.5.1.32). Catalysed by 15-cis-phytoene synthase: Celly_0459.
(2) Prephytoene diphosphate <=> 15-cis-Phytoene. Prephytoene diphosphate <=> Diphosphate + 15-cis-Phytoene (R04218, EC 2.5.1.32). Catalysed by 15-cis-phytoene synthase: Celly_0459.
(3) 15-cis-Phytoene <=> 15,9'-dicis-Phytofluene. Reaction R09653. No gene is listed for this step.
(4) 15,9'-dicis-Phytofluene <=> 9,15,9'-tricis-zeta-Carotene. Reaction R09654. No gene is listed for this step.
(5) 9,15,9'-tricis-zeta-Carotene <=> 9,9'-dicis-zeta-Carotene. Reaction R09655. No gene is listed for this step.
(6) 9,9'-dicis-zeta-Carotene <=> 7,9,9'-tricis-Neurosporene. Reaction R09656. No gene is listed for this step.
(7) 7,9,9'-tricis-Neurosporene <=> 7,9,7',9'-tetracis-Lycopene. Reaction R09658. No gene is listed for this step.
(8) 7,9,7',9'-tetracis-Lycopene <=> Lycopene. Reaction R07512. No gene is listed for this step.
(9) From the product of step 2: 15-cis-Phytoene <=> all-trans-Phytofluene. 15-cis-Phytoene + Acceptor <=> all-trans-Phytofluene + Reduced acceptor (R09692, EC 1.3.99.28, 1.3.99.29, 1.3.99.31). Catalysed by phytoene desaturase: Celly_0458.
(10) all-trans-Phytofluene <=> all-trans-zeta-Carotene. all-trans-Phytofluene + Acceptor <=> all-trans-zeta-Carotene + Reduced acceptor (R04787, EC 1.3.99.28, 1.3.99.29, 1.3.99.31). Catalysed by phytoene desaturase: Celly_0458.
(11) all-trans-zeta-Carotene <=> all-trans-Neurosporene. all-trans-zeta-Carotene + Reduced acceptor + Oxygen <=> all-trans-Neurosporene + 2 H2O + Acceptor (R04798, EC 1.3.99.26, 1.3.99.28, 1.3.99.31). Catalysed by phytoene desaturase: Celly_0458.
(12) all-trans-Neurosporene <=> Lycopene. all-trans-Neurosporene + Reduced acceptor + Oxygen <=> Lycopene + Acceptor + 2 H2O (R04800, EC 1.3.99.26, 1.3.99.31). Catalysed by phytoene desaturase: Celly_0458.

Leucine biosynthesis, 2-oxoisovalerate => 2-oxoisocaproate (module M00432, complete in this genome):
(1) 3-Methyl-2-oxobutanoic acid + Acetyl-CoA <=> alpha-Isopropylmalate. alpha-Isopropylmalate + CoA <=> Acetyl-CoA + 3-Methyl-2-oxobutanoic acid + H2O (R01213, EC 2.3.3.13). Catalysed by 2-isopropylmalate synthase: Celly_2672.
(2) alpha-Isopropylmalate <=> (2R,3S)-3-Isopropylmalate. alpha-Isopropylmalate <=> 2-Isopropylmaleate + H2O (R03968, EC 4.2.1.33). Catalysed by 3-isopropylmalate/(R)-2-methylmalate dehydratase large subunit: Celly_2759; 3-isopropylmalate/(R)-2-methylmalate dehydratase small subunit: Celly_2758. Then: (2R,3S)-3-Isopropylmalate <=> 2-Isopropylmaleate + H2O (R04001, EC 4.2.1.33). Catalysed by 3-isopropylmalate/(R)-2-methylmalate dehydratase large subunit: Celly_2759; 3-isopropylmalate/(R)-2-methylmalate dehydratase small subunit: Celly_2758.
(3) (2R,3S)-3-Isopropylmalate => 4-Methyl-2-oxopentanoate. (2R,3S)-3-Isopropylmalate + NAD+ <=> (2S)-2-Isopropyl-3-oxosuccinate + NADH + H+ (R04426, EC 1.1.1.85). Catalysed by 3-isopropylmalate dehydrogenase: Celly_2671, Celly_2756. Then: 4-Methyl-2-oxopentanoate + CO2 <=> (2S)-2-Isopropyl-3-oxosuccinate (R01652). Non-enzymatic.

dTDP-L-Rha biosynthesis, Glc-1P => dTDP-L-Rha (module M00793, complete in this genome):
(1) D-Glucose 1-phosphate <=> dTDP-glucose. dTTP + D-Glucose 1-phosphate <=> Diphosphate + dTDP-glucose (R02328, EC 2.7.7.24). Catalysed by glucose-1-phosphate thymidylyltransferase: Celly_1351, Celly_1397.
(2) dTDP-glucose <=> dTDP-4-oxo-6-deoxy-D-glucose. dTDP-glucose <=> dTDP-4-oxo-6-deoxy-D-glucose + H2O (R06513, EC 4.2.1.46). Catalysed by dTDP-glucose 4,6-dehydratase: Celly_1350, Celly_1363.
(3) dTDP-4-oxo-6-deoxy-D-glucose <=> dTDP-4-dehydro-beta-L-rhamnose (R06514, EC 5.1.3.13). Catalysed by dTDP-4-dehydrorhamnose 3,5-epimerase: Celly_1352.
(4) dTDP-4-dehydro-beta-L-rhamnose <=> dTDP-L-rhamnose. dTDP-L-rhamnose + NADP+ <=> dTDP-4-dehydro-beta-L-rhamnose + NADPH + H+ (R02777, EC 1.1.1.133). Catalysed by dTDP-4-dehydrorhamnose reductase: Celly_1353.

C10-C20 isoprenoid biosynthesis, bacteria (module M00364, complete in this genome):
(1) Dimethylallyl diphosphate + Isopentenyl diphosphate <=> Geranyl diphosphate. Dimethylallyl diphosphate + Isopentenyl diphosphate <=> Diphosphate + Geranyl diphosphate (R01658, EC 2.5.1.1). Catalysed by geranylgeranyl diphosphate synthase, type II: Celly_1682.
(2) Geranyl diphosphate + Isopentenyl diphosphate <=> trans,trans-Farnesyl diphosphate. Geranyl diphosphate + Isopentenyl diphosphate <=> Diphosphate + trans,trans-Farnesyl diphosphate (R02003, EC 2.5.1.10). Catalysed by geranylgeranyl diphosphate synthase, type II: Celly_1682.
(3) trans,trans-Farnesyl diphosphate + Isopentenyl diphosphate <=> Geranylgeranyl diphosphate. trans,trans-Farnesyl diphosphate + Isopentenyl diphosphate <=> Diphosphate + Geranylgeranyl diphosphate (R02061, EC 2.5.1.29). Catalysed by geranylgeranyl diphosphate synthase, type II: Celly_1682.

Riboflavin biosynthesis, plants and bacteria, GTP => riboflavin/FMN/FAD (module M00125, partly present):
(1) GTP <=> 2,5-Diamino-6-(5-phospho-D-ribosylamino)pyrimidin-4(3H)-one. GTP + 4 H2O <=> Formate + 2,5-Diamino-6-(5-phospho-D-ribosylamino)pyrimidin-4(3H)-one + 2 Orthophosphate (R00425, EC 3.5.4.25). Catalysed by 3,4-dihydroxy 2-butanone 4-phosphate synthase / GTP cyclohydrolase II: Celly_3037.
(2) 2,5-Diamino-6-(5-phospho-D-ribosylamino)pyrimidin-4(3H)-one <=> 5-Amino-6-(5'-phosphoribosylamino)uracil. 2,5-Diamino-6-(5-phospho-D-ribosylamino)pyrimidin-4(3H)-one + H2O <=> 5-Amino-6-(5'-phosphoribosylamino)uracil + Ammonia (R03459, EC 3.5.4.26). Catalysed by diaminohydroxyphosphoribosylaminopyrimidine deaminase / 5-amino-6-(5-phosphoribosylamino)uracil reductase: Celly_3299.
(3) 5-Amino-6-(5'-phosphoribosylamino)uracil <=> 5-Amino-6-(5'-phospho-D-ribitylamino)uracil. 5-Amino-6-(5'-phospho-D-ribitylamino)uracil + NADP+ <=> 5-Amino-6-(5'-phosphoribosylamino)uracil + NADPH + H+ (R03458, EC 1.1.1.193). Catalysed by diaminohydroxyphosphoribosylaminopyrimidine deaminase / 5-amino-6-(5-phosphoribosylamino)uracil reductase: Celly_3299.
(4) 5-Amino-6-(5'-phospho-D-ribitylamino)uracil <=> 5-Amino-6-(1-D-ribitylamino)uracil. Reaction R07280. No gene is listed for this step.
(5) New starting compound: D-Ribulose 5-phosphate <=> L-3,4-Dihydroxybutan-2-one 4-phosphate. D-Ribulose 5-phosphate <=> L-3,4-Dihydroxybutan-2-one 4-phosphate + Formate (R07281, EC 4.1.99.12). Catalysed by 3,4-dihydroxy 2-butanone 4-phosphate synthase / GTP cyclohydrolase II: Celly_3037.
(6) 5-Amino-6-(1-D-ribitylamino)uracil + L-3,4-Dihydroxybutan-2-one 4-phosphate <=> 6,7-Dimethyl-8-(D-ribityl)lumazine. 5-Amino-6-(1-D-ribitylamino)uracil + L-3,4-Dihydroxybutan-2-one 4-phosphate <=> 6,7-Dimethyl-8-(D-ribityl)lumazine + 2 H2O + Orthophosphate (R04457, EC 2.5.1.78). Catalysed by 6,7-dimethyl-8-ribityllumazine synthase: Celly_0259.
(7) 6,7-Dimethyl-8-(D-ribityl)lumazine <=> Riboflavin. 2 6,7-Dimethyl-8-(D-ribityl)lumazine <=> Riboflavin + 5-Amino-6-(1-D-ribitylamino)uracil (R00066, EC 2.5.1.9). Catalysed by riboflavin synthase: Celly_1272.
(8) Riboflavin <=> FMN. ATP + Riboflavin <=> ADP + FMN (R00549, EC 2.7.1.26). Catalysed by riboflavin kinase / FMN adenylyltransferase: Celly_1769.
(9) FMN <=> FAD. ATP + FMN <=> Diphosphate + FAD (R00161, EC 2.7.7.2). Catalysed by riboflavin kinase / FMN adenylyltransferase: Celly_1769.

Menaquinone biosynthesis, chorismate (+ polyprenyl-PP) => menaquinol (module M00116, partly present):
(1) Chorismate <=> Isochorismate (R01717, EC 5.4.4.2). Catalysed by isochorismate synthase: Celly_2685.
(2) Isochorismate <=> 2-Succinyl-5-enolpyruvyl-6-hydroxy-3-cyclohexene-1-carboxylate. Isochorismate + 2-Oxoglutarate <=> 2-Succinyl-5-enolpyruvyl-6-hydroxy-3-cyclohexene-1-carboxylate + CO2 (R08165, EC 2.2.1.9). Catalysed by 2-succinyl-5-enolpyruvyl-6-hydroxy-3-cyclohexene-1-carboxylate synthase: Celly_2686.
(3) 2-Succinyl-5-enolpyruvyl-6-hydroxy-3-cyclohexene-1-carboxylate <=> (1R,6R)-6-Hydroxy-2-succinylcyclohexa-2,4-diene-1-carboxylate. Reaction R08166. No gene is listed for this step.
(4) (1R,6R)-6-Hydroxy-2-succinylcyclohexa-2,4-diene-1-carboxylate <=> 2-Succinylbenzoate. 2-Succinylbenzoate + H2O <=> (1R,6R)-6-Hydroxy-2-succinylcyclohexa-2,4-diene-1-carboxylate (R04031, EC 4.2.1.113). Catalysed by o-succinylbenzoate synthase: Celly_2694.
(5) 2-Succinylbenzoate <=> 2-Succinylbenzoyl-CoA. ATP + 2-Succinylbenzoate + CoA <=> AMP + Diphosphate + 2-Succinylbenzoyl-CoA (R04030, EC 6.2.1.26). Catalysed by o-succinylbenzoate---CoA ligase: Celly_2696.
(6) 2-Succinylbenzoyl-CoA <=> 1,4-Dihydroxy-2-naphthoyl-CoA. 2-Succinylbenzoyl-CoA <=> 1,4-Dihydroxy-2-naphthoyl-CoA + H2O (R07263, EC 4.1.3.36). Catalysed by naphthoate synthase: Celly_2932.
(7) 1,4-Dihydroxy-2-naphthoyl-CoA <=> 1,4-Dihydroxy-2-naphthoate. 1,4-Dihydroxy-2-naphthoyl-CoA + H2O <=> 1,4-Dihydroxy-2-naphthoate + CoA (R07262, EC 3.1.2.28). Catalysed by 1,4-dihydroxy-2-naphthoyl-CoA hydrolase: Celly_2684.
(8) 1,4-Dihydroxy-2-naphthoate + all-trans-Polyprenyl diphosphate <=> Demethylmenaquinol. all-trans-Polyprenyl diphosphate + 1,4-Dihydroxy-2-naphthoate <=> Demethylmenaquinol + Diphosphate + CO2 (R10757, EC 2.5.1.74). Catalysed by 1,4-dihydroxy-2-naphthoate polyprenyltransferase: Celly_2690.
(9) Demethylmenaquinol <=> Menaquinol. Demethylmenaquinol + S-Adenosyl-L-methionine <=> Menaquinol + S-Adenosyl-L-homocysteine (R09736, EC 2.1.1.163). Catalysed by demethylmenaquinone methyltransferase / 2-methoxy-6-polyprenyl-1,4-benzoquinol methylase: Celly_0646.

Siroheme biosynthesis, glutamyl-tRNA => siroheme (module M00846, partly present):
(1) L-Glutamyl-tRNA(Glu) <=> (S)-4-Amino-5-oxopentanoate. Reaction R04109 (Celly_1547), as in step 2 of module M00121.
(2) (S)-4-Amino-5-oxopentanoate <=> 5-Aminolevulinate. Reaction R02272 (Celly_0684), as in step 3 of module M00121.
(3) 5-Aminolevulinate <=> Porphobilinogen. Reaction R00036 (Celly_1559), as in step 4 of module M00121.
(4) Porphobilinogen <=> Hydroxymethylbilane. Reaction R00084 (Celly_1548), as in step 5 of module M00121.
(5) Hydroxymethylbilane <=> Uroporphyrinogen III. Reaction R03165 (Celly_0988), as in step 6 of module M00121.
(6) Uroporphyrinogen III <=> Precorrin 2. 2 S-Adenosyl-L-methionine + Uroporphyrinogen III <=> 2 S-Adenosyl-L-homocysteine + Precorrin 2 (R03194, EC 2.1.1.107). Catalysed by uroporphyrin-III C-methyltransferase: Celly_0739, Celly_1973.
(7) Precorrin 2 <=> Sirohydrochlorin. Precorrin 2 + NAD+ <=> Sirohydrochlorin + NADH + H+ (R03947, EC 1.3.1.76). Catalysed by precorrin-2 dehydrogenase: Celly_1974.
(8) Sirohydrochlorin <=> Siroheme. Reaction R02864. No gene is listed for this step.

Shikimate pathway, phosphoenolpyruvate + erythrose-4P => chorismate (module M00022, partly present):
(1) Phosphoenolpyruvate + D-Erythrose 4-phosphate <=> 2-Dehydro-3-deoxy-D-arabino-heptonate 7-phosphate. Reaction R01826. No gene is listed for this step.
(2) 2-Dehydro-3-deoxy-D-arabino-heptonate 7-phosphate <=> 3-Dehydroquinate. 2-Dehydro-3-deoxy-D-arabino-heptonate 7-phosphate <=> 3-Dehydroquinate + Orthophosphate (R03083, EC 4.2.3.4). Catalysed by 3-dehydroquinate synthase: Celly_2976.
(3) 3-Dehydroquinate <=> 3-Dehydroshikimate. 3-Dehydroquinate <=> 3-Dehydroshikimate + H2O (R03084, EC 4.2.1.10). Catalysed by 3-dehydroquinate dehydratase II: Celly_0196.
(4) 3-Dehydroshikimate <=> Shikimate. Reaction R02413. No gene is listed for this step.
(5) Shikimate <=> Shikimate 3-phosphate. ATP + Shikimate <=> ADP + Shikimate 3-phosphate (R02412, EC 2.7.1.71). Catalysed by shikimate kinase: Celly_0404.
(6) Shikimate 3-phosphate <=> 5-O-(1-Carboxyvinyl)-3-phosphoshikimate. Phosphoenolpyruvate + Shikimate 3-phosphate <=> Orthophosphate + 5-O-(1-Carboxyvinyl)-3-phosphoshikimate (R03460, EC 2.5.1.19). Catalysed by 3-phosphoshikimate 1-carboxyvinyltransferase: Celly_1993.
(7) 5-O-(1-Carboxyvinyl)-3-phosphoshikimate <=> Chorismate. 5-O-(1-Carboxyvinyl)-3-phosphoshikimate <=> Chorismate + Orthophosphate (R01714, EC 4.2.3.5). Catalysed by chorismate synthase: Celly_2823.

Glyoxylate cycle (module M00012, partly present):
(1) Acetyl-CoA + Oxaloacetate <=> Citrate. Citrate + CoA <=> Acetyl-CoA + H2O + Oxaloacetate (R00351, EC 2.3.3.1). Catalysed by citrate synthase: Celly_2176.
(2) Citrate <=> cis-Aconitate. Citrate <=> cis-Aconitate + H2O (R01325, EC 4.2.1.3). Catalysed by aconitate hydratase A / 2-methylisocitrate dehydratase: Celly_0466.
(3) cis-Aconitate <=> Isocitrate. Isocitrate <=> cis-Aconitate + H2O (R01900, EC 4.2.1.3). Catalysed by aconitate hydratase A / 2-methylisocitrate dehydratase: Celly_0466.
(4) Isocitrate <=> Glyoxylate. Reaction R00479. No gene is listed for this step.
(5) Acetyl-CoA + Glyoxylate => (S)-Malate. Reaction R00472 or R00473 then R10612. No gene is listed for this step.
(6) (S)-Malate <=> Oxaloacetate. (S)-Malate + NAD+ <=> Oxaloacetate + NADH + H+ (R00342, EC 1.1.1.37). Catalysed by malate dehydrogenase: Celly_2294.

Pantothenate biosynthesis, valine/L-aspartate => pantothenate (module M00119, partly present):
(1) L-Valine <=> 3-Methyl-2-oxobutanoic acid. Reaction R01214 (Celly_0337, Celly_3182), as in step 5 of module M00019.
(2) 3-Methyl-2-oxobutanoic acid <=> 2-Dehydropantoate. 5,10-Methylenetetrahydrofolate + 3-Methyl-2-oxobutanoic acid + H2O <=> Tetrahydrofolate + 2-Dehydropantoate (R01226, EC 2.1.2.11). Catalysed by 3-methyl-2-oxobutanoate hydroxymethyltransferase: Celly_2675.
(3) 2-Dehydropantoate <=> (R)-Pantoate. Reaction R02472. No gene is listed for this step.
(4) New starting compound: L-Aspartate <=> beta-Alanine. L-Aspartate <=> beta-Alanine + CO2 (R00489, EC 4.1.1.11). Catalysed by aspartate 1-decarboxylase: Celly_1052.
(5) (R)-Pantoate + beta-Alanine <=> Pantothenate. ATP + (R)-Pantoate + beta-Alanine <=> AMP + Diphosphate + Pantothenate (R02473, EC 6.3.2.1). Catalysed by pantoate--beta-alanine ligase: Celly_1051.

C5 isoprenoid biosynthesis, mevalonate pathway (module M00095, partly present):
(1) Acetyl-CoA <=> Acetoacetyl-CoA. 2 Acetyl-CoA <=> CoA + Acetoacetyl-CoA (R00238, EC 2.3.1.16, 2.3.1.9). Catalysed by acetyl-CoA C-acetyltransferase: Celly_2417; acetyl-CoA acyltransferase: Celly_2544.
(2) Acetoacetyl-CoA + Acetyl-CoA <=> (S)-3-Hydroxy-3-methylglutaryl-CoA. Reaction R01978. No gene is listed for this step.
(3) (S)-3-Hydroxy-3-methylglutaryl-CoA <=> (R)-Mevalonate. Reaction R02082. No gene is listed for this step.
(4) (R)-Mevalonate <=> (R)-5-Phosphomevalonate. ATP + (R)-Mevalonate <=> ADP + (R)-5-Phosphomevalonate (R02245, EC 2.7.1.36). Catalysed by mevalonate kinase: Celly_0838.
(5) (R)-5-Phosphomevalonate <=> (R)-5-Diphosphomevalonate. Reaction R03245. No gene is listed for this step.
(6) (R)-5-Diphosphomevalonate <=> Isopentenyl diphosphate. ATP + (R)-5-Diphosphomevalonate <=> ADP + Orthophosphate + Isopentenyl diphosphate + CO2 (R01121, EC 4.1.1.33). Catalysed by diphosphomevalonate decarboxylase: Celly_0839.
(7) Isopentenyl diphosphate <=> Dimethylallyl diphosphate (R01123, EC 5.3.3.2). Catalysed by isopentenyl-diphosphate Delta-isomerase: Celly_0513.

Ornithine-ammonia cycle (module M00978, partly present):
(1) Ammonia <=> L-Glutamine. ATP + L-Glutamate + Ammonia <=> ADP + Orthophosphate + L-Glutamine (R00253, EC 6.3.1.2). Catalysed by glutamine synthetase: Celly_2396, Celly_2397.
(2) L-Glutamine <=> Carbamoyl phosphate. 2 ATP + L-Glutamine + HCO3- + H2O <=> 2 ADP + Orthophosphate + L-Glutamate + Carbamoyl phosphate (R00575, EC 6.3.5.5). Catalysed by carbamoyl-phosphate synthase large subunit: Celly_0164, Celly_2615; carbamoyl-phosphate synthase small subunit: Celly_2174.
(3) Carbamoyl phosphate <=> L-Citrulline. Reaction R01398. No gene is listed for this step.
(4) L-Citrulline <=> N-(L-Arginino)succinate. ATP + L-Citrulline + L-Aspartate <=> AMP + Diphosphate + N-(L-Arginino)succinate (R01954, EC 6.3.4.5). Catalysed by argininosuccinate synthase: Celly_0822.
(5) N-(L-Arginino)succinate <=> L-Arginine. N-(L-Arginino)succinate <=> Fumarate + L-Arginine (R01086, EC 4.3.2.1). Catalysed by argininosuccinate lyase: Celly_0829.
(6) L-Arginine <=> CO2 + Ammonia. Reaction R13308. No gene is listed for this step.

Phenylalanine biosynthesis, chorismate => phenylpyruvate => phenylalanine (module M00024, partly present):
(1) Chorismate <=> Prephenate (R01715, EC 5.4.99.5). Catalysed by chorismate mutase: Celly_1986.
(2) Prephenate <=> Phenylpyruvate. Prephenate <=> Phenylpyruvate + H2O + CO2 (R01373, EC 4.2.1.51). Catalysed by prephenate dehydratase: Celly_1983.
(3) Phenylpyruvate <=> L-Phenylalanine. L-Phenylalanine + 2-Oxoglutarate <=> Phenylpyruvate + L-Glutamate (R00694, EC 2.6.1.1, 2.6.1.9). Catalysed by aspartate aminotransferase: Celly_0582, Celly_0638; histidinol-phosphate aminotransferase: Celly_2957.

Zeaxanthin biosynthesis, lycopene => beta-carotene => zeaxanthin (module M01045, partly present):
(1) Lycopene <=> gamma-Carotene. Reaction R05341. No gene is listed for this step.
(2) gamma-Carotene <=> beta-Carotene. Reaction R03824. No gene is listed for this step.
(3) beta-Carotene <=> beta-Cryptoxanthin. beta-Carotene + 2 Reduced ferredoxin + H+ + Oxygen <=> beta-Cryptoxanthin + 2 Oxidized ferredoxin + H2O (R07558, EC 1.14.15.24). Catalysed by beta-carotene 3-hydroxylase: Celly_0461.
(4) beta-Cryptoxanthin <=> Zeaxanthin. beta-Cryptoxanthin + 2 Reduced ferredoxin + H+ + Oxygen <=> Zeaxanthin + 2 Oxidized ferredoxin + H2O (R07559, EC 1.14.15.24). Catalysed by beta-carotene 3-hydroxylase: Celly_0461.

Further reactions:
* 3-Oxo-OPC8-CoA <=> OPC6-CoA. OPC6-CoA + Acetyl-CoA <=> CoA + 3-Oxo-OPC8-CoA (R07891, EC 2.3.1.16). Catalysed by acetyl-CoA acyltransferase: Celly_2544.
* 3-Oxo-OPC6-CoA <=> OPC4-CoA. OPC4-CoA + Acetyl-CoA <=> CoA + 3-Oxo-OPC6-CoA (R07895, EC 2.3.1.16). Catalysed by acetyl-CoA acyltransferase: Celly_2544.
* 3-Oxo-OPC4-CoA <=> (+)-7-Isojasmonic acid CoA. (+)-7-Isojasmonic acid CoA + Acetyl-CoA <=> CoA + 3-Oxo-OPC4-CoA (R07899, EC 2.3.1.16). Catalysed by acetyl-CoA acyltransferase: Celly_2544.
* (S)-3-Hydroxy-3-methylglutaryl-CoA <=> (R)-Mevalonate. (R)-Mevalonate + CoA + 2 NAD+ <=> (S)-3-Hydroxy-3-methylglutaryl-CoA + 2 NADH + 2 H+ (R02081, EC 1.1.1.88). Catalysed by hydroxymethylglutaryl-CoA reductase: Celly_0794.
* Hydrogen peroxide <=> Oxygen. 2 Hydrogen peroxide <=> Oxygen + 2 H2O (R00009, EC 1.11.1.6). Catalysed by catalase: Celly_3031.
* Glycine <=> L-Serine. 5,10-Methylenetetrahydrofolate + Glycine + H2O <=> Tetrahydrofolate + L-Serine (R00945, EC 2.1.2.1). Catalysed by glycine hydroxymethyltransferase: Celly_2656.
* Glycine <=> Ammonia. Glycine + Tetrahydrofolate + NAD+ <=> 5,10-Methylenetetrahydrofolate + Ammonia + CO2 + NADH + H+ (R01221, EC 1.4.1.27). Catalysed by glycine cleavage system P protein (glycine dehydrogenase): Celly_2084; dihydrolipoyl dehydrogenase: Celly_0193, Celly_3023; glycine cleavage system T protein (aminomethyltransferase): Celly_0288; glycine cleavage system H protein: Celly_1878.
* 2-Methoxy-6-all-trans-polyprenyl-1,4-benzoquinol <=> 5-Methoxy-2-methyl-3-(all-trans-polyprenyl)benzene-1,4-diol. S-Adenosyl-L-methionine + 2-Methoxy-6-all-trans-polyprenyl-1,4-benzoquinol <=> S-Adenosyl-L-homocysteine + 5-Methoxy-2-methyl-3-(all-trans-polyprenyl)benzene-1,4-diol (R09737, EC 2.1.1.201). Catalysed by demethylmenaquinone methyltransferase / 2-methoxy-6-polyprenyl-1,4-benzoquinol methylase: Celly_0646.
* D-Fructose 6-phosphate <=> D-Mannose 6-phosphate. D-Mannose 6-phosphate <=> D-Fructose 6-phosphate (R00772, EC 5.3.1.8). Catalysed by mannose-6-phosphate isomerase: Celly_0511.
* D-Mannose 6-phosphate <=> D-Mannose 1-phosphate (R01818, EC 5.4.2.8). Catalysed by phosphomannomutase: Celly_2816.
* D-Mannose 1-phosphate <=> GDP-mannose. GTP + D-Mannose 1-phosphate <=> Diphosphate + GDP-mannose (R00885, EC 2.7.7.13). Catalysed by mannose-1-phosphate guanylyltransferase: Celly_2076.
* D-Glyceraldehyde 3-phosphate + Pyruvate <=> 1-Deoxy-D-xylulose 5-phosphate. Pyruvate + D-Glyceraldehyde 3-phosphate <=> 1-Deoxy-D-xylulose 5-phosphate + CO2 (R05636, EC 2.2.1.7). Catalysed by 1-deoxy-D-xylulose-5-phosphate synthase: Celly_1649.
* Anthraniloyl-CoA <=> 2-Methylquinolin-4-ol. Anthraniloyl-CoA + 2 Malonyl-CoA <=> 2-Methylquinolin-4-ol + 3 CO2 + 3 CoA (R12049, EC 2.3.1.-). Catalysed by acyl carrier protein: Celly_1252.
* Indoleglycerol phosphate <=> Indole. Indoleglycerol phosphate <=> Indole + D-Glyceraldehyde 3-phosphate (R02340, EC 4.2.1.20). Catalysed by tryptophan synthase alpha chain: Celly_0550; tryptophan synthase beta chain: Celly_0549.
